NAD Metabolism in an organism or community that the file does not name
Subsystem of GintestinalisAssemblageBGS_B (maureencarey/paradigm), a genome-scale metabolic model of an organism or community that the file does not name. It holds 4 reactions and 3 genes.
The model file names no subsystems; reactions are grouped by the subsystem or pathway that their identifiers have in BiGG, VMH, KEGG or MetaCyc, so a group may be only a fragment of its pathway.

reaction | equation | compartment | EC | gene rule | PMID
PNP: Purine nucleoside phosphorylase | Phosphate + N Ribosylnicotinamide C11H15N2O5 -> H+ + Nicotinamide + Alpha-D-Ribose 1-phosphate | cytoplasm | 2.4.2.1 | GSB_153472-t26_1-p1 | -
NNMT: Nicotinamide N methyltransferase | S-Adenosyl-L-methionine + Nicotinamide -> 1 Methylnicotinamide + S-Adenosyl-L-homocysteine | cytoplasm | 2.1.1.1 | GSB_154218-t26_1-p1 | -
NP1: Nucleotide phosphatase | H+ + Nicotinate + Alpha-D-Ribose 1-phosphate -> Nicotinate D-ribonucleoside + Phosphate | cytoplasm | 2.4.2.1 | GSB_153472-t26_1-p1 | -
NADS2: Nicotinate-mononucleotide adenylyltransferase | ATP + Deamino-NAD+ + L-Glutamine + H2O -> AMP + L-Glutamate + H+ + NAD+ + Diphosphate | cytoplasm | 6.3.5.1 | GSB_31530-t26_1-p1 | -